Tryptophan metabolism in Bacillus amyloliquefaciens TA208
Subsystem of AGORA2 Bacillus amyloliquefaciens TA208, a genome-scale metabolic model of Bacillus amyloliquefaciens TA208, version 2.01. It holds 9 reactions and 10 genes.

1. Acetyl Coenzyme A C-Acetyltransferase, EC 2.3.1.9
   2 Acetyl-CoA ⇌ Acetoacetyl-CoA + CoA  (cytosol)
   Genes: BAMTA208_RS11925 or (BAMTA208_RS16020 or BAMTA208_RS04910) or (BAMTA208_RS04910 or BAMTA208_RS16020)

2. anthranilate synthase, EC 4.1.3.27
   chorismate + L-glutamine → anthranilate + L-glutamate + H+ + Pyruvate  (cytosol)
   Genes: BAMTA208_RS05620 and BAMTA208_RS00420

3. anthranilate phosphoribosyltransferase, EC 2.4.2.18
   anthranilate + 5-Phospho-alpha-D-ribose 1-diphosphate → Diphosphate + N-(5-Phospho-D-ribosyl)anthranilate  (cytosol)
   Genes: BAMTA208_RS05625

4. phosphoribosylanthranilate isomerase, EC 5.3.1.24
   N-(5-Phospho-D-ribosyl)anthranilate ⇌ 1-(2-Carboxyphenylamino)-1-deoxy-D-ribulose 5-phosphate  (cytosol)
   Genes: BAMTA208_RS05635

5. indole-3-glycerol-phosphate synthase, EC 4.1.1.48
   1-(2-Carboxyphenylamino)-1-deoxy-D-ribulose 5-phosphate + H+ → C-(3-Indolyl)-glycerol 3-phosphate + CO2 + H2O  (cytosol)
   Genes: BAMTA208_RS05630

6. tryptophan synthase (indoleglycerol phosphate), EC 4.2.1.20
   C-(3-Indolyl)-glycerol 3-phosphate + L-serine → Glyceraldehyde 3-phosphate + H2O + L-tryptophan  (cytosol)
   Genes: BAMTA208_RS05640 and BAMTA208_RS05645

7. (1S,2R)-1-C-(indol-3-yl)glycerol 3-phosphate, EC 4.2.1.20
   C-(3-Indolyl)-glycerol 3-phosphate ⇌ Glyceraldehyde 3-phosphate + Indole  (cytosol)
   Genes: BAMTA208_RS05645 and BAMTA208_RS05640

8. tryptophan synthase (indole), EC 4.2.1.122, 4.2.1.20
   Indole + L-serine → H2O + L-tryptophan  (cytosol)
   Genes: BAMTA208_RS05645 and BAMTA208_RS05640

9. anthranilate synthase 2, EC 4.1.3.27
   chorismate + Ammonium → anthranilate + H2O + H+ + Pyruvate  (cytosol)
   Genes: BAMTA208_RS00420 and BAMTA208_RS05620